AGORA2 Porphyromonas gingivalis W83: Methionine and cysteine metabolism
Organism: Porphyromonas gingivalis W83
9 reactions and 6 genes.
Reactions are grouped by the subsystem they have in other AGORA2 strains.

1. S-adenosylhomocysteine nucleosidase reversible, EC 3.2.2.9
   S-Adenosyl-L-homocysteine + H2O ⇌ Adenine + S-Ribosyl-L-homocysteine  (cytoplasm)
   Genes: 242619.13.peg.487 and 242619.13.peg.487

2. S-ribosylhomocysteine cleavage enzyme, EC 4.4.1.21
   S-Ribosyl-L-homocysteine → 4,5-dihydroxy-2,3-pentanedione + L-homocysteine  (cytoplasm)
   Genes: 242619.13.peg.488

3. 5-MethyltetrahydrofolateL-homocysteine S-methyltransferase, EC 2.1.1.13
   5-Methyltetrahydrofolate + L-homocysteine ⇌ H+ + L-methionine + 5,6,7,8-Tetrahydrofolate  (cytoplasm)

4. Methionine Adenosyltransferase, EC 2.5.1.6
   ATP + H2O + L-methionine → S-Adenosyl-L-methionine + phosphate + Diphosphate  (cytoplasm)
   Genes: 242619.13.peg.1870

5. methionine g lyase, EC 4.4.1.11
   H2O + L-methionine → 2-Oxobutanoate + Methanethiol + Ammonium  (cytoplasm)

6. L-methionine-S-oxide reductase, reversible, EC 1.8.4.13, 1.8.4.14
   L-Methionine Sulfoxide + Reduced thioredoxin ⇌ H2O + L-methionine + Oxidized thioredoxin  (cytoplasm)
   Genes: 242619.13.peg.2069

7. Cysteine Desulfhydrase, EC 4.4.1.1
   L-cysteine + H2O → Hydrogen sulfide + Ammonium + Pyruvate  (cytoplasm)

8. Serine acetyltransferase (EC 2.3.1.30)
   Acetyl-CoA + L-serine → O-Acetyl-L-serine + CoA  (cytoplasm)
   Genes: 242619.8.2_3.peg

9. L-Serine Ammonia-Lyase Ec:4.3.1.17
   L-serine → Ammonium + Pyruvate  (cytoplasm)
   Genes: 242619.13.peg.80

Genes: 242619.13.peg.487, 242619.13.peg.1870, 242619.13.peg.2069, 242619.13.peg.488, 242619.8.2_3.peg, 242619.13.peg.80